Lysine biosynthesis in Blautia schinkii
Subsystem of 180164.11 (emmamglass/ProbioticsAndWomensHealth), a genome-scale metabolic model of Blautia schinkii. It holds 13 reactions and 25 genes.
The model file names no subsystems; reactions are grouped by the subsystem or pathway that their identifiers have in BiGG, VMH, KEGG or MetaCyc, so a group may be only a fragment of its pathway.
Identifiers like cazo:G3A45_07970 are KEGG genes, often of other species, which seem to stand in for this genome's matching genes.

- N-Succinyl-L-2,6-diaminopimelate + H2O <-> Succinate + LL-2,6-Diaminopimelate in the cytosol. N-Succinyl-LL-2,6-diaminoheptanedioate amidohydrolase (EC 3.5.1.18), encoded by cazo:G3A45_07970 or rum:CK1_38700.
- LL-2,6-Diaminopimelate + 2-Oxoglutarate -> tetrahydrodipicolinate + H2O + L-Glutamate + H+ in the cytosol. Ll-Dap Aminotransferase (EC 2.6.1.83), encoded by rum:CK1_12060 or blab:EYS05_00690.
- 2-Oxoglutarate + L-2-Aminoadipate <-> 2-Oxoadipate + L-Glutamate in the cytosol. 2-Aminoadipic Aminotransferase (EC 2.6.1.39), encoded by cdrk:B9W14_12950 or dgi:Desgi_0526 or cazo:G3A45_01270 or cck:Ccar_08480 or boa:Bovatus_02363 or bpro:PMF13cell1_04093.
- 2-Oxoglutarate + N-Succinyl-L-2,6-diaminopimelate <-> N-Succinyl-L-2-amino-6-oxopimelate + L-Glutamate in the cytosol. N-Succinyl-L-2,6-Diaminoheptanedioate:2-Oxoglutarate Amino-Transferase (EC 2.6.1.17), encoded by blab:EYS05_02020 or rum:CK1_21260.
- H2O + Succinyl-CoA + tetrahydrodipicolinate <-> N-Succinyl-L-2-amino-6-oxopimelate + CoA in the cytosol. Succinyl-Coa:2,3,4,5-Tetrahydropyridine-2,6-Dicarboxylate N-Succinyltransferase (EC 2.3.1.117), no gene assigned.
- NAD + tetrahydrodipicolinate <-> Dihydrodipicolinate + NADH + H+ in the cytosol. (S)-2,3,4,5-tetrahydropyridine-2,6-dicarboxylate:NAD(P)+ oxidoreductase (EC 1.3.1.26), encoded by rum:CK1_24380.
- NADP + tetrahydrodipicolinate <-> NADPH + H+ + Dihydrodipicolinate in the cytosol. (S)-2,3,4,5-tetrahydropyridine-2,6-dicarboxylate:NAD(P)+ oxidoreductase (EC 1.3.1.26), encoded by rum:CK1_24380.
- LL-2,6-Diaminopimelate <-> meso-2,6-Diaminopimelate in the cytosol. DAPE (EC 5.1.1.7), encoded by rum:CK1_22910.
- meso-2,6-Diaminopimelate + UDP-N-acetylmuramoyl-L-alanyl-D-glutamate + ATP -> UDP-N-acetylmuramoyl-L-alanyl-D-gamma-glutamyl-meso-2-6-diaminopimelate + ADP + Phosphate + H+ in the cytosol. Udp-N-Acetylmuramoyl-L-Alanyl-D-Glutamate:(L)-Meso-2,6-Diaminoheptanedioate Gamma-Ligase (Adp-Forming) (EC 6.3.2.13), encoded by blab:EYS05_09320 or chy:CHY_2074 or smur:BWP33_05770.
- UDP-N-acetylmuramoyl-L-alanyl-D-gamma-glutamyl-meso-2-6-diaminopimelate + ATP + Ala-Ala <-> UDP-N-acetylmuramoyl-L-alanyl-D-glutamyl-6-carboxy-L-lysyl-D-alanyl- D-alanine + ADP + Phosphate + H+ in the cytosol. UDP-N-acetylmuramoyl-L-alanyl-D-glutamyl-meso-2,6-diaminopimeloyl-D-alanyl-D-alanine synthetase (EC 6.3.2.10, 6.3.2.15), encoded by blab:EYS05_08410 or dsf:UWK_01734 or slac:SKTS_14590 or halk:CUU95_12670.
- H+ + meso-2,6-Diaminopimelate -> L-Lysine + CO2 in the cytosol. DAP-decarboxylase (EC 4.1.1.20), encoded by blab:EYS05_16575 or caer:CSV91_01285.
- Saccharopine + H2O + NAD <-> NADH + 2-Oxoglutarate + L-Lysine + H+ in the cytosol. N6-(L-1,3-Dicarboxypropyl)-L-Lysine:Nad+ Oxidoreductase (L-Lysine-Forming) (EC 1.5.1.7), encoded by blab:EYS05_12810.
- H2O + NADP + meso-2,6-Diaminopimelate <-> L-2-Amino-6-oxopimelate + NADPH + NH3 + H+ in the cytosol. meso-2,6-diaminoheptanedioate:NADP+ oxidoreductase (deaminating) (EC 1.4.1.16), encoded by rum:CK1_20790.

Genes: cdrk:B9W14_12950, dgi:Desgi_0526, cazo:G3A45_01270, cck:Ccar_08480, boa:Bovatus_02363, bpro:PMF13cell1_04093, blab:EYS05_08410, dsf:UWK_01734, slac:SKTS_14590, halk:CUU95_12670, blab:EYS05_09320, chy:CHY_2074, smur:BWP33_05770, rum:CK1_12060, blab:EYS05_00690, cazo:G3A45_07970, rum:CK1_38700, blab:EYS05_16575, caer:CSV91_01285, blab:EYS05_12810, blab:EYS05_02020, rum:CK1_21260, rum:CK1_24380, rum:CK1_20790, rum:CK1_22910